# Nitrogen cycle - Glaciimonas sp. PAMC28666
KEGG pathway glc01310
Organism: Glaciimonas sp. PAMC28666 (Prokaryotes > Bacteria > Betaproteobacteria > Glaciimonas)
Projected from a reference pathway through KEGG orthologs, so not all of it need apply to this organism.
Class: Pathway map

## Assimilatory nitrate reduction, nitrate => ammonia (module M00531, partly present)
(1) Nitrate => Nitrite. Nitrite + Acceptor + H2O <=> Nitrate + Reduced acceptor (R00798, EC 1.7.99.-). Catalysed by assimilatory nitrate reductase catalytic subunit: JQN73_06355.
(2) Nitrite => Ammonia. Ammonia + 3 NAD+ + 2 H2O <=> Nitrite + 3 NADH + 3 H+ (R00787, EC 1.7.1.15, 1.7.1.4). Catalysed by nitrite reductase (NADH) large subunit: nirB (JQN73_06370); nitrite reductase (NADH) small subunit: nirD (JQN73_06365); nitrite reductase [NAD(P)H] large subunit: JQN73_06360. Alternatively: Ammonia + 3 NADP+ + 2 H2O <=> Nitrite + 3 NADPH + 3 H+ (R00789, EC 1.7.1.4). Catalysed by nitrite reductase [NAD(P)H] large subunit: JQN73_06360.
